One subsystem of AGORA2 Streptococcus agalactiae CCUG 37742, a genome-scale metabolic model of Streptococcus agalactiae CCUG 37742, version 2.01: 3 reactions and 1 gene.

- 3-Hydroxy-OPC4-CoA + NAD+ <=> 3-Oxo-OPC4-CoA + H+ + NADH in the cytosol. 3-Hydroxy-OPC4-CoA :NAD+ Oxidoreductase, encoded by SAG0065_RS117010.
- 3-Hydroxy-OPC6-CoA + NAD+ <=> 3-Oxo-OPC6-CoA + H+ + NADH in the cytosol. 3-Hydroxy-OPC6-CoA:NAD+ Oxidoreductase, encoded by SAG0065_RS117010.
- 3-Hydroxy-OPC8-CoA + NAD+ <=> 3-Oxo-OPC8-CoA + H+ + NADH in the cytosol. 3-Hydroxy-OPC8-CoA:NAD+ Oxidoreductase, encoded by SAG0065_RS117010.

Subsystem: Fatty acid biosynthesis